Pyrimidine metabolism in an organism or community that the file does not name
Subsystem of bc1011 (lanl/metconsin), a genome-scale metabolic model of an organism or community that the file does not name. It holds 12 reactions and 5 genes.
The model file names no subsystems; reactions are grouped by the subsystem or pathway that their identifiers have in BiGG, VMH, KEGG or MetaCyc, so a group may be only a fragment of its pathway.

reaction | equation | compartment | EC | gene rule | PMID
rxn00797_c0: Uridine ribohydrolase | H2O + Uridine ⇌ Uracil + D-Ribose | cytosol | 3.2.2.3, 3.2.2.8 | KMGCBKHC_04413 | -
rxn00776_c0: uracil hydro-lyase (adding D-ribose 5-phosphate;pseudouridine-5'-phosphate-forming) | Uracil + ribose-5-phosphate → H2O + Pseudouridine 5'-phosphate | cytosol | 4.2.1.70, 3.2.-.- | KMGCBKHC_02494 | -
rxn01541_c0: Cytidine ribohydrolase | H2O + Cytidine ⇌ D-Ribose + Cytosine | cytosol | 3.2.2.3, 3.2.2.8 | KMGCBKHC_04413 | -
rxn16828_c0: R09982 | (2Z)-3-aminoprop-2-enoate → (2Z)-3-aminoprop-2-eneperoxoic acid | cytosol | - | KMGCBKHC_08355 and KMGCBKHC_06470 and KMGCBKHC_00193 | -
rxn00212_c0: UDP-glucose glucophosphohydrolase | 2 H+ + Glucose-1-phosphate + UMP → UDP-glucose + H2O | cytosol | 3.6.1.8, 3.6.1.9, 3.6.1.45 | - | -
rxn00117_c0: ATP:UDP phosphotransferase | UDP + ATP → UTP + ADP | cytosol | 2.7.4.6 | - | -
rxn01220_c0: ATP:deoxycitidine 5'-phosphotransferase | ATP + Deoxycytidine → ADP + H+ + dCMP | cytosol | 2.7.1.74, 2.7.1.145 | - | -
rxn01219_c0: ATP:dCMP phosphotransferase | ATP + H+ + dCMP → dCDP + ADP | cytosol | 2.7.4.25, 2.7.4.14 | - | -
rxn01673_c0: ATP:dCDP phosphotransferase | dCDP + ATP → ADP + dCTP | cytosol | 2.7.4.6 | - | -
rxn00364_c0: ATP:CMP phosphotransferase | CMP + H+ + ATP → ADP + CDP | cytosol | 2.7.4.25, 2.7.4.14 | - | -
rxn00409_c0: ATP:CDP phosphotransferase | ATP + CDP → CTP + ADP | cytosol | 2.7.4.6 | - | -
rxn01512_c0: ATP:dTDP phosphotransferase | dTDP + ATP → ADP + TTP | cytosol | 2.7.4.6 | - | -

Genes: KMGCBKHC_02494, KMGCBKHC_04413, KMGCBKHC_08355, KMGCBKHC_06470, KMGCBKHC_00193